Cardiolipin Biosynthesis CL(8:0/14:0/i-14:0/17:0) (SMP0674556)

Organism: Rattus norvegicus
Category: Metabolite Pathway / Metabolic
Propagated by homology from SMP0230369

Description
Cardiolipin (CL) is an important component of the inner mitochondrial membrane where it constitutes about 20% of the total lipid composition. It is essential for the optimal function of numerous enzymes that are involved in mitochondrial energy metabolism (Wikipedia). Cardiolipin biosynthesis occurs mainly in the mitochondria, but there also exists an alternative synthesis route for CDP-diacylglycerol that takes place in the endoplasmic reticulum. This second route may supplement this pathway. All membrane-localized enzymes are coloured dark green in the image. First, dihydroxyacetone phosphate (or glycerone phosphate) from glycolysis is used by the cytosolic enzyme glycerol-3-phosphate dehydrogenase [NAD(+)] to synthesize sn-glycerol 3-phosphate. Second, the mitochondrial outer membrane enzyme glycerol-3-phosphate acyltransferase esterifies an acyl-group to the sn-1 position of sn-glycerol 3-phosphate to form 1-acyl-sn-glycerol 3-phosphate (lysophosphatidic acid or LPA). Third, the enzyme 1-acyl-sn-glycerol-3-phosphate acyltransferase converts LPA into phosphatidic acid (PA or 1,2-diacyl-sn-glycerol 3-phosphate) by esterifying an acyl-group to the sn-2 position of the glycerol backbone. PA is then transferred to the inner mitochondrial membrane to continue cardiolipin synthesis. Fourth, magnesium-dependent phosphatidate cytidylyltransferase catalyzes the conversion of PA into CDP-diacylglycerol. Fifth, CDP-diacylglycerol--glycerol-3-phosphate 3-phosphatidyltransferase synthesizes phosphatidylglycerophosphate (PGP). Sixth, phosphatidylglycerophosphatase and protein-tyrosine phosphatase dephosphorylates PGP to form phosphatidylglycerol (PG). Last, cardiolipin synthase catalyzes the synthesis of cardiolipin by transferring a phosphatidyl group from a second CDP-diacylglycerol to PG. It requires a divalent metal cation cofactor.

References
PMID 15057822, PMID 22673903, PMID 15489334, PMID 15632090